One subsystem of 459472.19 (emmamglass/ProbioticsAndWomensHealth), a genome-scale metabolic model of Planococcus glaciei: 13 reactions and 17 genes.
The model file names no subsystems; reactions are grouped by the subsystem or pathway that their identifiers have in BiGG, VMH, KEGG or MetaCyc, so a group may be only a fragment of its pathway.
Gene identifiers with a prefix, such as pgq:FK545_12090, appear to be sequence matches in KEGG and can belong to other species.

1. (R)-Pantoate:NADP+ 2-oxidoreductase, EC 1.1.1.169
   Pantoate + NADP ⇌ 2-Dehydropantoate + NADPH + H+  (cytosol)
   Genes: pgq:FK545_12090 or pmat:BBI11_02720 or beo:BEH_16895 or pgq:FK545_00625

2. 3-CH3-2-OXOBUTANOATE-OH-CH3-XFER-RXN, EC 2.1.2.11
   H2O + 3-Methyl-2-oxobutanoate + 5-10-Methylenetetrahydrofolate ⇌ Tetrahydrofolate + 2-Dehydropantoate  (cytosol)
   Genes: pgq:FK545_06475

3. Acetolactate Synthase, EC 2.2.1.6
   2 Pyruvate + H+ → ALCTT + CO2  (cytosol)
   Genes: psyh:D0S48_10615 or pgq:FK545_07940 or pdg:BCM40_15515

4. 2,3-Dihydroxy-3-Methylbutanoate:Nadp+ Oxidoreductase (Isomerizing), EC 1.1.1.86
   NADPH + H+ + ALCTT ⇌ NADP + 2,3-Dihydroxy-isovalerate  (cytosol)
   Genes: pgq:FK545_07945

5. 2,3-Dihydroxy-3-methylbutanoate hydro-lyase, EC 4.2.1.9
   2,3-Dihydroxy-isovalerate → H2O + 3-Methyl-2-oxobutanoate  (cytosol)
   Genes: pana:BBH88_16695

6. ATP:pantothenate 4'-phosphotransferase, EC 2.7.1.33, 2.7.1.34
   Pantetheine + ATP ⇌ Phosphopantetheine + ADP + H+  (cytosol)
   Genes: pgq:FK545_08755 or pgq:FK545_07655

7. Pantetheine-Phosphate Adenylyltransferase, EC 2.7.7.3
   ATP + Phosphopantetheine → PPi + Dephospho-CoA  (cytosol)
   Genes: pgq:FK545_00670

8. Dephospho-Coa Kinase, EC 2.7.1.24
   Dephospho-CoA + ATP → ADP + CoA + H+  (cytosol)
   Genes: acry:AC20117_18105 or pana:BBH88_14295

9. ATP:pantothenate 4'-phosphotransferase, EC 2.7.1.33
   PAN + ATP ⇌ 4-phosphopantothenate + ADP + H+  (cytosol)
   Genes: pgq:FK545_08755 or pgq:FK545_07655

10. (R)-4'-Phosphopantothenate:L-Cysteine Ligase, EC 6.3.2.5
   4-phosphopantothenate + CTP + L-Cysteine → PPi + CMP + 2 H+ + (R)-4'-Phosphopantothenoyl-L-cysteine  (cytosol)
   Genes: pln:Plano_1940

11. ATP:pantothenate 4'-phosphotransferase, EC 2.7.1.33
   N-Pantothenoylcysteine + ATP ⇌ (R)-4'-Phosphopantothenoyl-L-cysteine + ADP + H+  (cytosol)
   Genes: pgq:FK545_08755 or pgq:FK545_07655

12. N-[(R)-4'-Phosphopantothenoyl]-L-cysteine carboxy-lyase, EC 4.1.1.36
   (R)-4'-Phosphopantothenoyl-L-cysteine + H+ → CO2 + Phosphopantetheine  (cytosol)
   Genes: pln:Plano_1940

13. CoA:apo-[acyl-carrier-protein] pantetheinephosphotransferase, EC 2.7.8.-, 2.7.8.7
   apo-ACP + CoA ⇌ Adenosine 3-5-bisphosphate + ACP  (cytosol)
   Genes: prt:AUC31_07505

Subsystem: Pantothenate and CoA biosynthesis